AGORA 1.03 Veillonella sp. 6_1_27, a genome-scale metabolic model of Veillonella sp. 6_1_27: subsystems with one or two reactions

- L-allysine => H2O + H+ + 1-piperideine-6-carboxylate in the cytosol. 2-Aminoadipate 6-semialdehyde (EC 1.2.1.31, 1.4.1.18), no gene assigned.
Subsystem: Tropane, piperidine and pyridine alkaloid biosynthesis

- L-cysteinylglycine + H2O => L-cysteine + Glycine in the cytosol. Alanyl Aminopeptidase (Cys-Gly) (EC 3.4.11.1, 3.4.11.2, 3.4.11.23), encoded by 450749.3.peg.1261 or 450749.3.peg.1530 or 450749.3.peg.299.
- 2 Reduced glutathione + Hydrogen peroxide => Oxidized glutathione + 2 H2O in the cytosol. Glutathione Peroxidase, encoded by 450749.3.peg.991.
Subsystem: Glutathione metabolism

- L-aspartate(1-) + H+ => beta-alanine + CO2 in the cytosol. Aspartate 1-Decarboxylase (EC 4.1.1.11, 4.1.1.15), encoded by 450749.3.peg.317.
Subsystem: beta-Alanine metabolism

- Benzamide + H2O => benzoate + Ammonium in the cytosol. Acylamide aminohydrolase, encoded by 450749.3.peg.1423.
Subsystem: Aminobenzoate degradation

- 2-Carboxy-2,5-dihydro-5-oxofuran-2-acetate + H+ => 5-Oxo-4,5-dihydrofuran-2-acetate + CO2 in the cytosol. 4-carboxymuconolactone decarboxylase (EC 4.1.1.44), encoded by 450749.3.peg.937.
Subsystem: Benzoate degradation

- Dimethylallyl diphosphate + Isopentenyl diphosphate => Geranyl diphosphate + Diphosphate in the cytosol. Dimethylallyltranstransferase (EC 2.5.1.1), encoded by 450749.3.peg.307.
- Geranyl diphosphate + Isopentenyl diphosphate => Farnesyl diphosphate + Diphosphate in the cytosol. Geranyltranstransferase (EC 2.5.1.10), encoded by 450749.3.peg.307.
Subsystem: Cholesterol metabolism

- D-Fructose 1-phosphate <=> Dihydroxyacetone phosphate + D-Glyceraldehyde in the cytosol. D-Fructose 1-Phosphate D-Glyceraldehyde-3-Phosphate-Lyase (EC 4.1.2.13), encoded by 450749.3.peg.527.
Subsystem: Fructose and mannose metabolism

- L-Glutamyl-tRNA(Glu) + H+ + NADPH => L-Glutamate 1-semialdehyde + NADP+ + tRNA (Glu) in the cytosol. glutamyl-tRNA reductase (EC 1.2.1.70), encoded by 450749.3.peg.1304.
- ATP + L-glutamate(1-) + tRNA (Glu) => AMP + L-Glutamyl-tRNA(Glu) + Diphosphate in the cytosol. Glutamyl-tRNA synthetase (EC 6.1.1, 6.1.1.17, 6.1.1.24), encoded by 450749.3.peg.396.
Subsystem: tRNA Charging

- CO2 + H2O <=> H+ + Bicarbonate in the cytosol. Carboxylic Acid Dissociation, encoded by 450749.3.peg.695.
Subsystem: Miscellaneous

- H2O + Isochorismate => 2,3-Dihydro-2,3-dihydroxybenzoate + pyruvate in the cytosol. isochorismatase (EC 3.3.2.1), encoded by 450749.3.peg.1689.
Subsystem: Biosynthesis of siderophore group nonribosomal peptides

- H+ + Oxaloacetate => CO2 + pyruvate in the cytosol. Oxaloacetate Decarboxylase (EC 1.1.1.38, 1.1.1.40, 4.1.1.3), encoded by 450749.3.peg.624 and 450749.3.peg.625.
Subsystem: Unassigned

- H2O + Diphosphate => H+ + 2 phosphate in the cytosol. Inorganic Diphosphatase (EC 3.6.1.1), encoded by 450749.3.peg.381.
Subsystem: Oxidative phosphorylation

- 5-Hydroxyisourate + H2O <=> (R)-Allantoin + CO2 in the cytosol. RE3351C, no gene assigned.
Subsystem: Others

- ATP + H2O + Selenide => AMP + phosphate + Selenophosphate in the cytosol. Selenophosphate Synthase (EC 2.7.9.3), encoded by 450749.3.peg.1486.
Subsystem: Selenoamino acid metabolism

- H+ + NADPH + Oxidized thioredoxin <=> NADP+ + Reduced thioredoxin in the cytosol. Thioredoxin reductase (EC 1.8.1.9), no gene assigned.
Subsystem: Sulfur metabolism